One subsystem of AGORA2 Helicobacter pylori Lithuania75, a genome-scale metabolic model of Helicobacter pylori Lithuania75, version 2.01: 3 reactions and 4 genes.
Reactions are grouped by the subsystem they have in other AGORA2 strains.

- ATP + 1D-myo-inositol 1,4,5-trisphosphate(6-) => ADP + H+ + 1D-myo-inositol 1,3,4,5-tetrakisphosphate(8-) in the cytoplasm. Inositol-1, 4, 5-Trisphosphate 3-Kinase, encoded by WP_000833919.1 or HPLT_RS01645. MetaNetX MNXR101564.
- H2O + myo-inositol hexakisphosphate(12-) <=> myo-inositol 1,3,4,5,6-pentakisphosphate(10-) + phosphate in the cytoplasm. myo-Inositol-hexakisphosphate 6-phosphohydrolase, encoded by HPLT_RS03165.
- ATP + 1-phosphatidyl-1D-myo-inositol 4-phosphate(3-) <=> ADP + H+ + phosphatidylinositol 4,5-bisphosphate in the cytoplasm. ATP:1-phosphatidyl-1D-myo-inositol-4-phosphate 5-phosphotransferase, encoded by WP_001164320.1.

Subsystem: Inositol phosphate metabolism